One subsystem of SRR9274845.asm1 (Gibbons-Lab/2021_microbiome_course_data), a genome-scale metabolic model of an organism or community that the file does not name: 6 reactions and 8 genes.
The model file names no subsystems; reactions are grouped by the subsystem or pathway that their identifiers have in BiGG, VMH, KEGG or MetaCyc, so a group may be only a fragment of its pathway.

1. 1,3-propanediol dehydrogenase, EC 1.1.1.202
   3-Hydroxypropanal + H+ + NADH <-> 1,3-Propanediol + NAD+  (cytosol)
   Genes: k141_27_69

2. Isobutyryl-CoA mutase, EC 5.4.99.13
   Butanoyl-CoA <-> Isobutyryl-CoA  (cytosol)
   Genes: k141_114_44

3. Inositol 2-dehydrogenase, EC 1.1.1.18
   Myo-Inositol + NAD+ -> 2-Inosose + H+ + NADH  (cytosol)

4. 3-oxoacid CoA-transferase (Succinyl-CoA: acetoacetate), EC 2.8.3.5
   Acetoacetate + Succinyl-CoA <-> Acetoacetyl-CoA + Succinate  (cytosol)
   Genes: k141_4_279

5. Fumarate reductase / succinate dehydrogenase (irreversible) (periplasmic, membrane potential dissipating)
   2 H+ [periplasm] + Menaquinone 8 [cytosol] + Succinate [cytosol] -> Fumarate [cytosol] + 2 H+ [cytosol] + Menaquinol 8 [cytosol]
   Genes: k141_4_232 or (k141_27_56 and k141_27_57 and k141_27_58)

6. Pyruvate,phosphate dikinase., EC 2.7.9.1
   ATP + Phosphate + Pyruvate -> AMP + H+ + Phosphoenolpyruvate + Diphosphate  (cytosol)
   Genes: k141_111_54

Genes: k141_27_69, k141_4_232, k141_27_56, k141_27_57, k141_27_58, k141_114_44, k141_4_279, k141_111_54

Subsystem: Central Metabolism